Pathway: Biosynthesis of amino acids - Marnyiella aurantia
KEGG pathway cbau01230
Organism: Marnyiella aurantia (Prokaryotes > Bacteria > Bacteroidota > Marnyiella)
Derived from the reference map by orthology, which does not show that the pathway is active here.
Only part of this genome's gene assignments is listed here.
Class: Pathway map

This map presents a modular architecture of the biosynthesis pathways of twenty amino acids, which may be viewed as consisting of the core part and its extensions. The core part is the KEGG module for conversion of three-carbon compounds from glyceraldehyde-3P to pyruvate, together with the pathways around serine and glycine. This KEGG module is the most conserved one in the KEGG MODULE database and is found in almost all the completely sequenced genomes. The extensions are the pathways containing the reaction modules RM001, RM033, RM032, and RM002 for biosynthesis of branched-chain amino acids (left) and basic amino acids (bottom), and the pathways for biosynthesis of histidine and aromatic amino acids (top right). It is interesting to note that the so-called essential amino acids that cannot be synthesized in human and other organisms generally appear in these extensions. Furthermore, the bottom extension of basic amino acids appears to be most divergent containing multiple pathways for lysine biosynthesis and multiple gene sets for arginine biosynthesis.

## Glycolysis, core module involving three-carbon compounds (module M00002, complete in this genome)
Step 1: Glycerone phosphate <=> D-Glyceraldehyde 3-phosphate. D-Glyceraldehyde 3-phosphate <=> Glycerone phosphate (R01015, EC 5.3.1.1). Catalysed by triosephosphate isomerase (TIM): H1R16_03690.
Step 2: D-Glyceraldehyde 3-phosphate <=> 3-Phospho-D-glyceroyl phosphate. D-Glyceraldehyde 3-phosphate + Orthophosphate + NAD+ <=> 3-Phospho-D-glyceroyl phosphate + NADH + H+ (R01061, EC 1.2.1.12). Catalysed by glyceraldehyde 3-phosphate dehydrogenase (phosphorylating): gap (H1R16_05285).
Step 3: 3-Phospho-D-glyceroyl phosphate <=> 3-Phospho-D-glycerate. ATP + 3-Phospho-D-glycerate <=> ADP + 3-Phospho-D-glyceroyl phosphate (R01512, EC 2.7.2.3). Catalysed by phosphoglycerate kinase: H1R16_07510.
Step 4: 3-Phospho-D-glycerate <=> 2-Phospho-D-glycerate. 2-Phospho-D-glycerate <=> 3-Phospho-D-glycerate (R01518, EC 5.4.2.12). Catalysed by 2,3-bisphosphoglycerate-independent phosphoglycerate mutase: H1R16_10965.
Step 5: 2-Phospho-D-glycerate <=> Phosphoenolpyruvate. 2-Phospho-D-glycerate <=> Phosphoenolpyruvate + H2O (R00658, EC 4.2.1.11). Catalysed by enolase 1/2/3: eno (H1R16_09135).
Step 6: Phosphoenolpyruvate => Pyruvate. ATP + Pyruvate <=> ADP + Phosphoenolpyruvate (R00200, EC 2.7.1.40). Catalysed by pyruvate kinase: pyk (H1R16_05635).

## Pentose phosphate pathway, non-oxidative phase, fructose-6P => ribose-5P (module M00007, complete in this genome)
Step 1: D-Fructose 6-phosphate + D-Glyceraldehyde 3-phosphate <=> D-Erythrose 4-phosphate + D-Xylulose 5-phosphate (R01067, EC 2.2.1.1). Catalysed by transketolase: H1R16_04955, H1R16_04960.
Step 2: D-Erythrose 4-phosphate + D-Fructose 6-phosphate <=> Sedoheptulose 7-phosphate + D-Glyceraldehyde 3-phosphate. Sedoheptulose 7-phosphate + D-Glyceraldehyde 3-phosphate <=> D-Erythrose 4-phosphate + D-Fructose 6-phosphate (R08575, EC 2.2.1.2). Catalysed by transaldolase: fsa (H1R16_00615).
Step 3: Sedoheptulose 7-phosphate + D-Glyceraldehyde 3-phosphate <=> D-Ribose 5-phosphate + D-Xylulose 5-phosphate (R01641, EC 2.2.1.1). Catalysed by transketolase: H1R16_04955, H1R16_04960.
Step 4: D-Xylulose 5-phosphate <=> D-Ribulose 5-phosphate. D-Ribulose 5-phosphate <=> D-Xylulose 5-phosphate (R01529, EC 5.1.3.1). Catalysed by ribulose-phosphate 3-epimerase: H1R16_01630.
Step 5: D-Ribulose 5-phosphate <=> D-Ribose 5-phosphate. D-Ribose 5-phosphate <=> D-Ribulose 5-phosphate (R01056, EC 5.3.1.6). Catalysed by ribose 5-phosphate isomerase B: rpiB (H1R16_07515).

## Shikimate pathway, phosphoenolpyruvate + erythrose-4P => chorismate (module M00022, partly present)
Step 1: Phosphoenolpyruvate + D-Erythrose 4-phosphate => 2-Dehydro-3-deoxy-D-arabino-heptonate 7-phosphate. Reaction R01826.
Step 2: 2-Dehydro-3-deoxy-D-arabino-heptonate 7-phosphate => 3-Dehydroquinate. 2-Dehydro-3-deoxy-D-arabino-heptonate 7-phosphate <=> 3-Dehydroquinate + Orthophosphate (R03083, EC 4.2.3.4). Catalysed by 3-dehydroquinate synthase: aroB (H1R16_11025).
Step 3: 3-Dehydroquinate => 3-Dehydroshikimate. 3-Dehydroquinate <=> 3-Dehydroshikimate + H2O (R03084, EC 4.2.1.10). Catalysed by 3-dehydroquinate dehydratase II: H1R16_08835.
Step 4: 3-Dehydroshikimate => Shikimate. Reaction R02413.
Step 5: Shikimate => Shikimate 3-phosphate. ATP + Shikimate <=> ADP + Shikimate 3-phosphate (R02412, EC 2.7.1.71). Catalysed by shikimate kinase: H1R16_10520.
Step 6: Shikimate 3-phosphate => 5-O-(1-Carboxyvinyl)-3-phosphoshikimate. Phosphoenolpyruvate + Shikimate 3-phosphate <=> Orthophosphate + 5-O-(1-Carboxyvinyl)-3-phosphoshikimate (R03460, EC 2.5.1.19). Catalysed by 3-phosphoshikimate 1-carboxyvinyltransferase: H1R16_06505.
Step 7: 5-O-(1-Carboxyvinyl)-3-phosphoshikimate => Chorismate. 5-O-(1-Carboxyvinyl)-3-phosphoshikimate <=> Chorismate + Orthophosphate (R01714, EC 4.2.3.5). Catalysed by chorismate synthase: aroC (H1R16_04695).

## Serine biosynthesis, glycerate-3P => serine (module M00020, partly present)
Step 1: 3-Phospho-D-glycerate <=> 3-Phosphonooxypyruvate. 3-Phospho-D-glycerate + NAD+ <=> 3-Phosphonooxypyruvate + NADH + H+ (R01513, EC 1.1.1.95). Catalysed by D-3-phosphoglycerate dehydrogenase / 2-oxoglutarate reductase: H1R16_01585, H1R16_12145.
Step 2: 3-Phosphonooxypyruvate <=> O-Phospho-L-serine. O-Phospho-L-serine + 2-Oxoglutarate <=> 3-Phosphonooxypyruvate + L-Glutamate (R04173, EC 2.6.1.52). Catalysed by phosphoserine aminotransferase: serC (H1R16_01580).
Step 3: O-Phospho-L-serine => L-Serine. Reaction R00582.

## Formaldehyde assimilation, ribulose monophosphate pathway (module M00345, partly present)
Step 1: D-Ribulose 5-phosphate + Formaldehyde <=> D-arabino-Hex-3-ulose 6-phosphate. Reaction R05338.
Step 2: D-arabino-Hex-3-ulose 6-phosphate <=> D-Fructose 6-phosphate. Reaction R05339.
Step 3: D-Fructose 6-phosphate <=> D-Fructose 1,6-bisphosphate. ATP + D-Fructose 6-phosphate <=> ADP + D-Fructose 1,6-bisphosphate (R00756, EC 2.7.1.11). Catalysed by 6-phosphofructokinase 1: pfkA (H1R16_05280).
Step 4: D-Fructose 1,6-bisphosphate <=> D-Glyceraldehyde 3-phosphate. D-Fructose 1,6-bisphosphate <=> Glycerone phosphate + D-Glyceraldehyde 3-phosphate (R01068, EC 4.1.2.13). Catalysed by fructose-bisphosphate aldolase, class II: fbaA (H1R16_07295).

## Further reactions
LL-2,6-Diaminoheptanedioate <=> meso-2,6-Diaminoheptanedioate (R02735, EC 5.1.1.7). Catalysed by diaminopimelate epimerase: H1R16_01365.
meso-2,6-Diaminoheptanedioate => L-Lysine. meso-2,6-Diaminoheptanedioate <=> L-Lysine + CO2 (R00451, EC 4.1.1.20). Catalysed by diaminopimelate decarboxylase: lysA (H1R16_06955).
N-Succinyl-2-L-amino-6-oxoheptanedioate => N-Succinyl-LL-2,6-diaminoheptanedioate. N-Succinyl-LL-2,6-diaminoheptanedioate + 2-Oxoglutarate <=> N-Succinyl-2-L-amino-6-oxoheptanedioate + L-Glutamate (R04475, EC 2.6.1.17). Catalysed by acetylornithine/N-succinyldiaminopimelate aminotransferase: H1R16_04445.
N-Acetyl-L-glutamate 5-semialdehyde => N-Acetylornithine. N-Acetylornithine + 2-Oxoglutarate <=> N-Acetyl-L-glutamate 5-semialdehyde + L-Glutamate (R02283, EC 2.6.1.11). Catalysed by acetylornithine/N-succinyldiaminopimelate aminotransferase: H1R16_04445.
L-Cystathionine => L-Cysteine. L-Cystathionine + H2O <=> L-Cysteine + Ammonia + 2-Oxobutanoate (R01001, EC 4.4.1.1). Catalysed by cystathionine gamma-lyase: H1R16_00295.
Chorismate => Anthranilate. Chorismate + Ammonia <=> Anthranilate + Pyruvate + H2O (R00985, EC 4.1.3.27). Catalysed by anthranilate synthase component II: H1R16_11950.
Chorismate => Anthranilate. Chorismate + L-Glutamine <=> Anthranilate + Pyruvate + L-Glutamate (R00986, EC 4.1.3.27). Catalysed by anthranilate synthase component II: H1R16_11950.
Chorismate <=> Prephenate (R01715, EC 5.4.99.5). Catalysed by chorismate mutase: H1R16_01650.
Phenylpyruvate => L-Phenylalanine. L-Phenylalanine + 2-Oxoglutarate <=> Phenylpyruvate + L-Glutamate (R00694, EC 2.6.1.1). Catalysed by aspartate aminotransferase: H1R16_01550, H1R16_04900.
3-(4-Hydroxyphenyl)pyruvate => L-Tyrosine. L-Tyrosine + 2-Oxoglutarate <=> 3-(4-Hydroxyphenyl)pyruvate + L-Glutamate (R00734, EC 2.6.1.1). Catalysed by aspartate aminotransferase: H1R16_01550, H1R16_04900.
O-Acetyl-L-serine + Hydrogen sulfide => L-Cysteine. O-Acetyl-L-serine + Hydrogen sulfide <=> L-Cysteine + Acetate (R00897, EC 2.5.1.47). Catalysed by cysteine synthase: cysK (H1R16_00235).
L-Aspartate <=> Oxaloacetate. L-Aspartate + 2-Oxoglutarate <=> Oxaloacetate + L-Glutamate (R00355, EC 2.6.1.1). Catalysed by aspartate aminotransferase: H1R16_01550, H1R16_04900.
L-Aspartate => L-Asparagine. ATP + L-Aspartate + L-Glutamine + H2O <=> AMP + Diphosphate + L-Asparagine + L-Glutamate (R00578, EC 6.3.5.4). Catalysed by asparagine synthase (glutamine-hydrolysing): asnB (H1R16_04915).
L-Glutamate => L-Glutamine. ATP + L-Glutamate + Ammonia <=> ADP + Orthophosphate + L-Glutamine (R00253, EC 6.3.1.2). Catalysed by glutamine synthetase: H1R16_08020.
O-Phospho-L-serine => L-Cysteine. O-Phospho-L-serine + Hydrogen sulfide <=> L-Cysteine + Orthophosphate (R07274, EC 2.5.1.47). Catalysed by cysteine synthase: cysK.

## Modules complete in this genome
Cysteine biosynthesis, serine => cysteine (M00021)
Glycolysis, core module involving three-carbon compounds (M00002)
Pentose phosphate pathway, non-oxidative phase, fructose-6P => ribose-5P (M00007)
